De Novo Triacylglycerol Biosynthesis TG(10:0/10:0/17:0) (SMP0104775, PW105816)

Organism: Rattus norvegicus
Category: Metabolic

Description
A triglyceride (TG, triacylglycerol, TAG, or triacylglyceride) is an ester derived from glycerol and three fatty acids. Triglycerides are the main constituents of body fat in humans and other animals, as well as vegetable fat. They are also present in the blood to enable the bidirectional transference of adipose fat and blood glucose from the liver, and are a major component of human skin oils (Wikipedia). De novo biosynthesis of triglycerides is also known as the phosphatidic acid pathway, and it is mainly associated with the liver and adipose tissue. All membrane-localized enzymes are coloured dark green in the image. First, dihydroxyacetone phosphate (or glycerone phosphate) from glycolysis is used by the cytosolic enzyme glycerol-3-phosphate dehydrogenase [NAD(+)] to synthesize sn-glycerol 3-phosphate. Second, the mitochondrial outer membrane enzyme glycerol-3-phosphate acyltransferase esterifies an acyl-group to the sn-1 position of sn-glycerol 3-phosphate to form 1-acyl-sn-glycerol 3-phosphate (lysophosphatidic acid or LPA). The next three steps are localized to the endoplasmic reticulum membrane. The enzyme 1-acyl-sn-glycerol-3-phosphate acyltransferase converts LPA into phosphatidic acid (1,2-diacyl-sn-glycerol 3-phosphate) by esterifying an acyl-group to the sn-2 position of the glycerol backbone. Next, magnesium-dependent phosphatidate phosphatase catalyzes the conversion of phosphatidic acid into diacylglycerol. Last, the enzyme diacylglycerol O-acyltransferase synthesizes triacylglycerol from diacylglycerol and a fatty acyl-CoA.

Proteins
Glycerol-3-phosphate dehydrogenase [NAD(+)] (Gpd1l, D3ZAP9); Glycerol-3-phosphate acyltransferase 2, mitochondrial (Gpat2, D3ZI76); 1-acylglycerol-3-phosphate O-acyltransferase 1; Lipin 2; Diacylglycerol O-acyltransferase 1 (Dgat1, Q9ERM3)

Metabolites
Coenzyme A; DG(10:0/10:0/0:0); Decanoyl-CoA; Dihydroxyacetone phosphate; Glycerol 3-phosphate; Heptadecanoyl-CoA; Hydrogen Ion; LPA(10:0/0:0); NAD; NADH; PA(10:0/10:0); Phosphate; TG(10:0/10:0/17:0); Water

Reactions
1. NADH + Dihydroxyacetone phosphate + Hydrogen Ion => NAD + Glycerol 3-phosphate; catalyst: Glycerol-3-phosphate dehydrogenase [NAD(+)], cytoplasmic (Gpd1l)
2. Decanoyl-CoA + Glycerol 3-phosphate => Coenzyme A + LPA(10:0/0:0); catalyst: Glycerol-3-phosphate acyltransferase 2, mitochondrial (Gpat2)
3. Transport: LPA(10:0/0:0) [Mitochondrial Outer Membrane] => LPA(10:0/0:0) [Endoplasmic Reticulum Membrane]
4. LPA(10:0/0:0) + Decanoyl-CoA => Coenzyme A + PA(10:0/10:0); catalyst: 1-acylglycerol-3-phosphate O-acyltransferase 1
5. Water + PA(10:0/10:0) => DG(10:0/10:0/0:0) + Phosphate; catalyst: Lipin 2
6. DG(10:0/10:0/0:0) + Heptadecanoyl-CoA => Coenzyme A + TG(10:0/10:0/17:0); catalyst: Diacylglycerol O-acyltransferase (Dgat1)

Linked pathways
Glycolysis via Dihydroxyacetone phosphate